Cardiolipin Biosynthesis CL(22:5(7Z,10Z,13Z,16Z,19Z)/20:2(11Z,14Z)/18:1(9Z)/14:0) (SMP0713766)

Organism: Rattus norvegicus
Category: Metabolite Pathway / Metabolic

Description:
Cardiolipin (CL) is an important component of the inner mitochondrial membrane where it constitutes about 20% of the total lipid composition. It is essential for the optimal function of numerous enzymes that are involved in mitochondrial energy metabolism (Wikipedia). Cardiolipin biosynthesis occurs mainly in the mitochondria, but there also exists an alternative synthesis route for CDP-diacylglycerol that takes place in the endoplasmic reticulum. This second route may supplement this pathway. All membrane-localized enzymes are coloured dark green in the image. First, dihydroxyacetone phosphate (or glycerone phosphate) from glycolysis is used by the cytosolic enzyme glycerol-3-phosphate dehydrogenase [NAD(+)] to synthesize sn-glycerol 3-phosphate. Second, the mitochondrial outer membrane enzyme glycerol-3-phosphate acyltransferase esterifies an acyl-group to the sn-1 position of sn-glycerol 3-phosphate to form 1-acyl-sn-glycerol 3-phosphate (lysophosphatidic acid or LPA). Third, the enzyme 1-acyl-sn-glycerol-3-phosphate acyltransferase converts LPA into phosphatidic acid (PA or 1,2-diacyl-sn-glycerol 3-phosphate) by esterifying an acyl-group to the sn-2 position of the glycerol backbone. PA is then transferred to the inner mitochondrial membrane to continue cardiolipin synthesis. Fourth, magnesium-dependent phosphatidate cytidylyltransferase catalyzes the conversion of PA into CDP-diacylglycerol. Fifth, CDP-diacylglycerol--glycerol-3-phosphate 3-phosphatidyltransferase synthesizes phosphatidylglycerophosphate (PGP). Sixth, phosphatidylglycerophosphatase and protein-tyrosine phosphatase dephosphorylates PGP to form phosphatidylglycerol (PG). Last, cardiolipin synthase catalyzes the synthesis of cardiolipin by transferring a phosphatidyl group from a second CDP-diacylglycerol to PG. It requires a divalent metal cation cofactor.

References:
PMID 15057822, PMID 22673903, PMID 15489334, PMID 15632090